Fatty acid metabolism - Corynebacterium glutamicum R
KEGG pathway cgt01212
Organism: Corynebacterium glutamicum R (Prokaryotes > Bacteria > Actinomycetota > Corynebacterium)
Projected from a reference pathway through KEGG orthologs, so not all of it need apply to this organism.
Class: Pathway map

Fatty acid biosynthesis, elongation (module M00083, complete in this genome)
1. Acetyl-[acyl-carrier protein] + Malonyl-[acyl-carrier protein] => Acetoacetyl-[acp]. Acetyl-[acyl-carrier protein] + Malonyl-[acyl-carrier protein] <=> Acetoacetyl-[acp] + CO2 + Acyl-carrier protein (R04355, EC 2.3.1.-). Catalysed by fatty acid synthase, bacteria type: cgR_0950, cgR_2406.
2. Acetoacetyl-[acp] => (3R)-3-Hydroxybutanoyl-[acyl-carrier protein]. (3R)-3-Hydroxybutanoyl-[acyl-carrier protein] + NADP+ <=> Acetoacetyl-[acp] + NADPH + H+ (R04533, EC 1.1.1.100, 2.3.1.-). Catalysed by 3-oxoacyl-[acyl-carrier protein] reductase: cgR_0838, cgR_2297; fatty acid synthase, bacteria type: cgR_0950, cgR_2406.
3. (3R)-3-Hydroxybutanoyl-[acyl-carrier protein] => But-2-enoyl-[acyl-carrier protein]. (3R)-3-Hydroxybutanoyl-[acyl-carrier protein] <=> But-2-enoyl-[acyl-carrier protein] + H2O (R04428, EC 2.3.1.-). Catalysed by fatty acid synthase, bacteria type: cgR_0950, cgR_2406.
4. But-2-enoyl-[acyl-carrier protein] => Butyryl-[acp]. Butyryl-[acp] + NAD+ <=> But-2-enoyl-[acyl-carrier protein] + NADH + H+ (R04429, EC 2.3.1.-). Catalysed by fatty acid synthase, bacteria type: cgR_0950, cgR_2406.
5. Butyryl-[acp] + Malonyl-[acyl-carrier protein] => 3-Oxohexanoyl-[acp]. Butyryl-[acp] + Malonyl-[acyl-carrier protein] <=> 3-Oxohexanoyl-[acp] + CO2 + Acyl-carrier protein (R04952, EC 2.3.1.-). Catalysed by fatty acid synthase, bacteria type: cgR_0950, cgR_2406.
6. 3-Oxohexanoyl-[acp] => (3R)-3-Hydroxyhexanoyl-[acyl-carrier protein]. (3R)-3-Hydroxyhexanoyl-[acyl-carrier protein] + NADP+ <=> 3-Oxohexanoyl-[acp] + NADPH + H+ (R04953, EC 1.1.1.100, 2.3.1.-). Catalysed by 3-oxoacyl-[acyl-carrier protein] reductase: cgR_0838, cgR_2297; fatty acid synthase, bacteria type: cgR_0950, cgR_2406.
7. (3R)-3-Hydroxyhexanoyl-[acyl-carrier protein] => trans-Hex-2-enoyl-[acp]. (3R)-3-Hydroxyhexanoyl-[acyl-carrier protein] <=> trans-Hex-2-enoyl-[acp] + H2O (R04954, EC 2.3.1.-). Catalysed by fatty acid synthase, bacteria type: cgR_0950, cgR_2406.
8. trans-Hex-2-enoyl-[acp] => Hexanoyl-[acp]. Hexanoyl-[acp] + NAD+ <=> trans-Hex-2-enoyl-[acp] + NADH + H+ (R04955, EC 2.3.1.-). Catalysed by fatty acid synthase, bacteria type: cgR_0950, cgR_2406.
9. Hexanoyl-[acp] + Malonyl-[acyl-carrier protein] => 3-Oxooctanoyl-[acp]. Hexanoyl-[acp] + Malonyl-[acyl-carrier protein] <=> 3-Oxooctanoyl-[acp] + CO2 + Acyl-carrier protein (R04957, EC 2.3.1.-). Catalysed by fatty acid synthase, bacteria type: cgR_0950, cgR_2406.
10. 3-Oxooctanoyl-[acp] => (3R)-3-Hydroxyoctanoyl-[acyl-carrier protein]. (3R)-3-Hydroxyoctanoyl-[acyl-carrier protein] + NADP+ <=> 3-Oxooctanoyl-[acp] + NADPH + H+ (R04536, EC 1.1.1.100, 2.3.1.-). Catalysed by 3-oxoacyl-[acyl-carrier protein] reductase: cgR_0838, cgR_2297; fatty acid synthase, bacteria type: cgR_0950, cgR_2406.
11. (3R)-3-Hydroxyoctanoyl-[acyl-carrier protein] => trans-Oct-2-enoyl-[acp]. (3R)-3-Hydroxyoctanoyl-[acyl-carrier protein] <=> trans-Oct-2-enoyl-[acp] + H2O (R04537, EC 2.3.1.-). Catalysed by fatty acid synthase, bacteria type: cgR_0950, cgR_2406.
12. trans-Oct-2-enoyl-[acp] => Octanoyl-[acp]. Octanoyl-[acp] + NAD+ <=> trans-Oct-2-enoyl-[acp] + NADH + H+ (R04958, EC 2.3.1.-). Catalysed by fatty acid synthase, bacteria type: cgR_0950, cgR_2406.
13. Octanoyl-[acp] + Malonyl-[acyl-carrier protein] => 3-Oxodecanoyl-[acp]. Octanoyl-[acp] + Malonyl-[acyl-carrier protein] <=> 3-Oxodecanoyl-[acp] + CO2 + Acyl-carrier protein (R04960, EC 2.3.1.-). Catalysed by fatty acid synthase, bacteria type: cgR_0950, cgR_2406.
14. 3-Oxodecanoyl-[acp] => (3R)-3-Hydroxydecanoyl-[acyl-carrier protein]. (3R)-3-Hydroxydecanoyl-[acyl-carrier protein] + NADP+ <=> 3-Oxodecanoyl-[acp] + NADPH (R04534, EC 1.1.1.100, 2.3.1.-). Catalysed by 3-oxoacyl-[acyl-carrier protein] reductase: cgR_0838, cgR_2297; fatty acid synthase, bacteria type: cgR_0950, cgR_2406.
15. (3R)-3-Hydroxydecanoyl-[acyl-carrier protein] => trans-Dec-2-enoyl-[acp]. (3R)-3-Hydroxydecanoyl-[acyl-carrier protein] <=> trans-Dec-2-enoyl-[acp] + H2O (R04535, EC 2.3.1.-). Catalysed by fatty acid synthase, bacteria type: cgR_0950, cgR_2406.
16. trans-Dec-2-enoyl-[acp] => Decanoyl-[acp]. Decanoyl-[acp] + NAD+ <=> trans-Dec-2-enoyl-[acp] + NADH + H+ (R04961, EC 2.3.1.-). Catalysed by fatty acid synthase, bacteria type: cgR_0950, cgR_2406.
17. Decanoyl-[acp] + Malonyl-[acyl-carrier protein] => 3-Oxododecanoyl-[acp]. Decanoyl-[acp] + Malonyl-[acyl-carrier protein] <=> 3-Oxododecanoyl-[acp] + CO2 + Acyl-carrier protein (R04963, EC 2.3.1.-). Catalysed by fatty acid synthase, bacteria type: cgR_0950, cgR_2406.
18. 3-Oxododecanoyl-[acp] => (3R)-3-Hydroxydodecanoyl-[acyl-carrier protein]. (3R)-3-Hydroxydodecanoyl-[acyl-carrier protein] + NADP+ <=> 3-Oxododecanoyl-[acp] + NADPH + H+ (R04964, EC 1.1.1.100, 2.3.1.-). Catalysed by 3-oxoacyl-[acyl-carrier protein] reductase: cgR_0838, cgR_2297; fatty acid synthase, bacteria type: cgR_0950, cgR_2406.
19. (3R)-3-Hydroxydodecanoyl-[acyl-carrier protein] => trans-Dodec-2-enoyl-[acp]. (3R)-3-Hydroxydodecanoyl-[acyl-carrier protein] <=> trans-Dodec-2-enoyl-[acp] + H2O (R04965, EC 2.3.1.-). Catalysed by fatty acid synthase, bacteria type: cgR_0950, cgR_2406.
20. trans-Dodec-2-enoyl-[acp] => Dodecanoyl-[acyl-carrier protein]. Dodecanoyl-[acyl-carrier protein] + NAD+ <=> trans-Dodec-2-enoyl-[acp] + NADH + H+ (R04724, EC 2.3.1.-). Catalysed by fatty acid synthase, bacteria type: cgR_0950, cgR_2406.
21. Dodecanoyl-[acyl-carrier protein] + Malonyl-[acyl-carrier protein] => 3-Oxotetradecanoyl-[acp]. Dodecanoyl-[acyl-carrier protein] + Malonyl-[acyl-carrier protein] <=> 3-Oxotetradecanoyl-[acp] + CO2 + Acyl-carrier protein (R04726, EC 2.3.1.-). Catalysed by fatty acid synthase, bacteria type: cgR_0950, cgR_2406.
22. 3-Oxotetradecanoyl-[acp] => (3R)-3-Hydroxytetradecanoyl-[acyl-carrier protein]. (3R)-3-Hydroxytetradecanoyl-[acyl-carrier protein] + NADP+ <=> 3-Oxotetradecanoyl-[acp] + NADPH + H+ (R04566, EC 1.1.1.100, 2.3.1.-). Catalysed by 3-oxoacyl-[acyl-carrier protein] reductase: cgR_0838, cgR_2297; fatty acid synthase, bacteria type: cgR_0950, cgR_2406.
23. (3R)-3-Hydroxytetradecanoyl-[acyl-carrier protein] => trans-Tetradec-2-enoyl-[acp]. (3R)-3-Hydroxytetradecanoyl-[acyl-carrier protein] <=> trans-Tetradec-2-enoyl-[acp] + H2O (R04568, EC 2.3.1.-). Catalysed by fatty acid synthase, bacteria type: cgR_0950, cgR_2406.
24. trans-Tetradec-2-enoyl-[acp] => Tetradecanoyl-[acp]. Tetradecanoyl-[acp] + NAD+ <=> trans-Tetradec-2-enoyl-[acp] + NADH + H+ (R04966, EC 2.3.1.-). Catalysed by fatty acid synthase, bacteria type: cgR_0950, cgR_2406.
25. Tetradecanoyl-[acp] + Malonyl-[acyl-carrier protein] => 3-Oxohexadecanoyl-[acp]. Tetradecanoyl-[acp] + Malonyl-[acyl-carrier protein] <=> 3-Oxohexadecanoyl-[acp] + CO2 + Acyl-carrier protein (R04968, EC 2.3.1.-). Catalysed by fatty acid synthase, bacteria type: cgR_0950, cgR_2406.
26. 3-Oxohexadecanoyl-[acp] => (3R)-3-Hydroxypalmitoyl-[acyl-carrier protein]. (3R)-3-Hydroxypalmitoyl-[acyl-carrier protein] + NADP+ <=> 3-Oxohexadecanoyl-[acp] + NADPH + H+ (R04543, EC 1.1.1.100, 2.3.1.-). Catalysed by 3-oxoacyl-[acyl-carrier protein] reductase: cgR_0838, cgR_2297; fatty acid synthase, bacteria type: cgR_0950, cgR_2406.
27. (3R)-3-Hydroxypalmitoyl-[acyl-carrier protein] => trans-Hexadec-2-enoyl-[acp]. (3R)-3-Hydroxypalmitoyl-[acyl-carrier protein] <=> trans-Hexadec-2-enoyl-[acp] + H2O (R04544, EC 2.3.1.-). Catalysed by fatty acid synthase, bacteria type: cgR_0950, cgR_2406.
28. trans-Hexadec-2-enoyl-[acp] => Hexadecanoyl-[acp]. Hexadecanoyl-[acp] + NAD+ <=> trans-Hexadec-2-enoyl-[acp] + NADH + H+ (R04969, EC 2.3.1.-). Catalysed by fatty acid synthase, bacteria type: cgR_0950, cgR_2406.

Fatty acid biosynthesis, initiation (module M00082, partly present)
1. Acetyl-CoA => Malonyl-CoA. ATP + Acetyl-CoA + HCO3- <=> ADP + Orthophosphate + Malonyl-CoA (R00742, EC 6.4.1.2). Catalysed by acetyl-CoA/propionyl-CoA/long-chain acyl-CoA carboxylase, biotin carboxylase, biotin carboxyl carrier protein: cgR_0820.
2. Malonyl-CoA => Malonyl-[acyl-carrier protein]. Malonyl-CoA + Acyl-carrier protein <=> CoA + Malonyl-[acyl-carrier protein] (R01626, EC 2.3.1.-). Catalysed by fatty acid synthase, bacteria type: cgR_0950, cgR_2406.
3. From the substrate of step 1: Acetyl-CoA => Acetyl-[acyl-carrier protein]. Acetyl-CoA + Acyl-carrier protein <=> CoA + Acetyl-[acyl-carrier protein] (R01624, EC 2.3.1.-). Catalysed by fatty acid synthase, bacteria type: cgR_0950, cgR_2406.
4. Acetyl-[acyl-carrier protein] + Malonyl-[acyl-carrier protein] => Acetoacetyl-[acp]. Reaction R04355 (cgR_0950, cgR_2406), as in step 1 of module M00083.

Further reactions
- 3-Oxohexanoyl-CoA <=> Butanoyl-CoA + Acetyl-CoA. Acetyl-CoA + Butanoyl-CoA <=> CoA + 3-Oxohexanoyl-CoA (R01177, EC 2.3.1.9). Catalysed by acetyl-CoA C-acetyltransferase: cgR_2274.
- Acetoacetyl-CoA <=> Acetyl-CoA. 2 Acetyl-CoA <=> CoA + Acetoacetyl-CoA (R00238, EC 2.3.1.9). Catalysed by acetyl-CoA C-acetyltransferase: cgR_2274.
- Hexadecanoic acid => Palmitoyl-CoA. ATP + Hexadecanoic acid + CoA <=> AMP + Palmitoyl-CoA + Diphosphate (R01280, EC 6.2.1.3). Catalysed by long-chain-fatty-acid---CoA ligase: cgR_0472, cgR_2168.
- Hexadecanoyl-[acp] => 3-Oxostearoyl-[acp]. Hexadecanoyl-[acp] + Malonyl-[acyl-carrier protein] <=> 3-Oxostearoyl-[acp] + Acyl-carrier protein + CO2 (R07762, EC 2.3.1.-). Catalysed by fatty acid synthase, bacteria type: cgR_0950, cgR_2406.
- 3-Oxostearoyl-[acp] => (3R)-3-Hydroxyoctadecanoyl-[acyl-carrier protein]. 3-Oxostearoyl-[acp] + NADPH + H+ <=> (3R)-3-Hydroxyoctadecanoyl-[acyl-carrier protein] + NADP+ (R07763, EC 1.1.1.100, 2.3.1.-). Catalysed by 3-oxoacyl-[acyl-carrier protein] reductase: cgR_0838, cgR_2297; fatty acid synthase, bacteria type: cgR_0950, cgR_2406.
- (3R)-3-Hydroxyoctadecanoyl-[acyl-carrier protein] => (2E)-Octadecenoyl-[acp]. (3R)-3-Hydroxyoctadecanoyl-[acyl-carrier protein] <=> (2E)-Octadecenoyl-[acp] + H2O (R07764, EC 2.3.1.-). Catalysed by fatty acid synthase, bacteria type: cgR_0950, cgR_2406.
- (2E)-Octadecenoyl-[acp] => Octadecanoyl-[acyl-carrier protein]. (2E)-Octadecenoyl-[acp] + NADH + H+ <=> Octadecanoyl-[acyl-carrier protein] + NAD+ (R07765, EC 2.3.1.-). Catalysed by fatty acid synthase, bacteria type: cgR_0950, cgR_2406.
- Hexadecanoyl-[acp] => Palmitoyl-CoA. Hexadecanoyl-[acp] + CoA <=> Palmitoyl-CoA + Acyl-carrier protein (R10700, EC 2.3.1.-). Catalysed by fatty acid synthase, bacteria type: cgR_0950, cgR_2406.

Modules complete in this genome
- beta-Oxidation, acyl-CoA synthesis (M00086)
- Fatty acid biosynthesis, elongation (M00083)
